One subsystem of Path2Models BMID000000140852, a genome-scale metabolic model of Methanocaldococcus vulcanius (strain ATCC 700851 / DSM 12094 / M7): 3 reactions and 3 genes.
The model assigns no subsystems; reactions are grouped by the KEGG pathway of their KEGG reaction, so a group may be only a fragment of its pathway. Arrows are two-way because the pipeline did not curate directions.

reaction | equation | compartment | EC | gene rule | PMID
L-glutamate:NAD+ oxidoreductase (deaminating) | H2O + NAD(+) + L-glutamate ⇌ H(+) + NADH(2-) + NH4(+) + 2-oxoglutarate | intracellular | 1.4.1.2, 1.4.1.3, 1.4.1.4 | METVU_RS01700 or METVU_RS03285 | -
ATP:acetate phosphotransferase | acetyl phosphate(2-) + ADP ⇌ acetate + ATP | intracellular | 2.7.2.1, 2.7.2.15 | MetaCyc_GHFP_235_MONOMER | -
acetyl-CoA:phosphate acetyltransferase | CoA + acetyl phosphate(2-) ⇌ acetyl-CoA(4-) + phosphate | intracellular | 2.3.1.8 | - | -

Genes: METVU_RS01700, METVU_RS03285, MetaCyc_GHFP_235_MONOMER

Subsystem: Taurine and hypotaurine metabolism